Path2Models BMID000000141705: Phenylalanine metabolism
Organism: Shewanella baltica (strain OS185)
18 reactions and 24 genes.
The model assigns no subsystems; reactions are grouped by the KEGG pathway of their KEGG reaction, so a group may be only a fragment of its pathway. Arrows are two-way because the pipeline did not curate directions.

1. L-Phenylalanine:2-oxoglutarate aminotransferase, EC 2.6.1.1, 2.6.1.24, 2.6.1.42, 2.6.1.5, 2.6.1.57, 2.6.1.58, 2.6.1.60, 2.6.1.7, 2.6.1.9
   2-oxoglutarate + L-phenylalanine <=> keto-phenylpyruvate + L-glutamate  (intracellular)
   Genes: Shew185_2156 or Shew185_2420 or Shew185_2282 or MetaCyc_GJ99_2216_MONOMER or MetaCyc_GJ99_2345_MONOMER

2. Phenylpyruvate:oxygen oxidoreductase (hydroxylating,decarboxylating), EC 1.13.11.27
   CO(2) + (2-hydroxyphenyl)acetate <=> keto-phenylpyruvate + dioxygen  (intracellular)
   Genes: Shew185_2654 or MetaCyc_GJ99_2730_MONOMER

3. L-Phenylalanine,tetrahydrobiopterin:oxygen oxidoreductase (4-hydroxylating), EC 1.14.16.1
   5,6,7,8-tetrahydrobiopterin + dioxygen + L-phenylalanine <=> H2O + D-erythro-7,8-dihydrobiopterin + L-tyrosine zwitterion  (intracellular)
   Genes: Shew185_1479

4. L-Phenylalanine:oxygen 2-oxidoreductase (decarboxylating), EC 1.11.1.21, 1.11.1.7
   dioxygen + L-phenylalanine <=> CO(2) + 2-phenylacetamide  (intracellular)
   Genes: Shew185_3489

5. 2-phenylacetamide amidohydrolase, EC 3.5.1.4
   H(+) + H2O + 2-phenylacetamide <=> H(+) + NH4(+) + phenylacetate  (intracellular)
   Genes: Shew185_3140

6. L-phenylalanine:NAD+ oxidoreductase (deaminating), EC 1.4.1.20, 1.4.1.9
   H2O + NAD(+) + L-phenylalanine <=> H(+) + NADH(2-) + NH4(+) + keto-phenylpyruvate  (intracellular)
   Genes: Shew185_2156 or Shew185_2282 or Shew185_2420

7. acetaldehyde:NAD+ oxidoreductase (CoA-acetylating), EC 1.2.1.10
   H(+) + NADH(2-) + acetyl-CoA(4-) <=> CoA + acetaldehyde + NAD(+)  (intracellular)
   Genes: Shew185_1948 or MetaCyc_GJ99_265_MONOMER or MetaCyc_GJ99_1012_MONOMER or MetaCyc_GJ99_1035_MONOMER or MetaCyc_GJ99_1187_MONOMER

8. (S)-3-hydroxyacyl-CoA:NAD+ oxidoreductase, EC 1.1.1.157, 1.1.1.35
   H(+) + NADH(2-) + 3-oxoadipyl-CoA(5-) <=> 3-hydroxyadipyl-CoA + NAD(+)  (intracellular)
   Genes: Shew185_0016 or Shew185_2780

9. (3S)-3-hydroxyacyl-CoA hydro-lyase, EC 4.2.1.17
   H2O + 2,3-didehydroadipoyl-CoA <=> 3-hydroxyadipyl-CoA  (intracellular)
   Genes: Shew185_0016 or Shew185_2780

10. Phenylethylalcohol:NAD+ oxidoreductase, EC 1.1.1.1, 1.1.1.90
   H(+) + NADH(2-) + phenylacetaldehyde <=> 2-phenylethanol + NAD(+)  (intracellular)
   Genes: MetaCyc_GJ99_1687_MONOMER or MetaCyc_GJ99_1995_MONOMER or MetaCyc_GJ99_2901_MONOMER

11. L-Phenylalanine:oxygen oxidoreductase (deaminating), EC 1.4.3.2
   H2O + dioxygen + L-phenylalanine <=> NH4(+) + keto-phenylpyruvate + hydrogen peroxide  (intracellular)
   Genes: Shew185_2156 or Shew185_2282 or Shew185_2420

12. L-phenylalanine:pyruvate aminotransferase, EC 2.6.1.58
   pyruvate + L-phenylalanine <=> keto-phenylpyruvate + L-alanine zwitterion  (intracellular)
   Genes: Shew185_2156 or Shew185_2282 or Shew185_2420

13. Phenylacetate:CoA ligase, EC 6.2.1.-, 6.2.1.30
   diphosphate(3-) + AMP + phenylacetyl-CoA(4-) <=> CoA + ATP + phenylacetate  (intracellular)

14. phenylacetyl-CoA:oxygen oxidoreductase (1,2-epoxidizing), EC 1.14.13.149
   H2O + 2-(1,2-epoxy-1,2-dihydrophenyl)acetyl-CoA + NADP(+) <=> H(+) + dioxygen + phenylacetyl-CoA(4-) + NADPH  (intracellular)
   Genes: MetaCyc_GJ99_1296_MONOMER

15. Succinyl-CoA:acetyl-CoA C-acyltransferase, EC 2.3.1.-, 2.3.1.16, 2.3.1.174
   CoA + 3-oxoadipyl-CoA(5-) <=> acetyl-CoA(4-) + succinyl-CoA(5-)  (intracellular)
   Genes: Shew185_0015 or Shew185_2781

16. 2-oxepin-2(3H)-ylideneacetyl-CoA hydrolyase, EC 3.7.1.16
   H2O + oxepin-CoA <=> 3-oxo-5,6-dehydrosuberyl-CoA semialdehyde  (intracellular)

17. 3-oxo-5,6-dehydrosuberyl-CoA semialdehyde:NADP+ oxidoreductase, EC 1.17.1.7
   H2O + 3-oxo-5,6-dehydrosuberyl-CoA semialdehyde + NADP(+) <=> 2 H(+) + 3-oxo-5,6-dehydrosuberyl-CoA + NADPH  (intracellular)

18. 2-(1,2-epoxy-1,2-dihydrophenyl)acetyl-CoA isomerase, EC 5.3.3.18
   oxepin-CoA <=> 2-(1,2-epoxy-1,2-dihydrophenyl)acetyl-CoA  (intracellular)
   Genes: MetaCyc_GJ99_801_MONOMER

Genes: Shew185_2654, MetaCyc_GJ99_2730_MONOMER, Shew185_2156, Shew185_2420, Shew185_2282, MetaCyc_GJ99_2216_MONOMER, MetaCyc_GJ99_2345_MONOMER, Shew185_3140, Shew185_1479, Shew185_3489, Shew185_0015, Shew185_2781, Shew185_1948, MetaCyc_GJ99_265_MONOMER, MetaCyc_GJ99_1012_MONOMER, MetaCyc_GJ99_1035_MONOMER, MetaCyc_GJ99_1187_MONOMER, Shew185_0016, Shew185_2780, MetaCyc_GJ99_801_MONOMER, MetaCyc_GJ99_1296_MONOMER, MetaCyc_GJ99_1687_MONOMER, MetaCyc_GJ99_1995_MONOMER, MetaCyc_GJ99_2901_MONOMER